One subsystem of Path2Models BMID000000140962, a genome-scale metabolic model of Geobacter uraniireducens (strain Rf4): 14 reactions and 14 genes.
The model assigns no subsystems; reactions are grouped by the KEGG pathway of their KEGG reaction, so a group may be only a fragment of its pathway. Arrows are two-way because the pipeline did not curate directions.

1. Acetyl-CoA:acetyl-CoA C-acetyltransferase, EC 2.3.1.16, 2.3.1.9
   CoA + acetoacetyl-CoA(4-) <-> 2 acetyl-CoA(4-)  (intracellular)
   Genes: Gura_3043

2. 2-Oxoadipate:lipoamde 2-oxidoreductase(decarboxylating and acceptor-succinylating), EC 1.2.4.2
   2 H(+) + 2-oxoadipate(2-) + Enzyme N6-(lipoyl)lysine <-> CO(2) + [Dihydrolipoyllysine-residue succinyltransferase] S-glutaryldihydrolipoyllysine  (intracellular)
   Genes: Gura_1260

3. Glutaryl-CoA:dihydrolipoamide S-succinyltransferase, EC 2.3.1.61
   dihydrolipoylprotein + glutaryl-CoA(5-) <-> CoA + [Dihydrolipoyllysine-residue succinyltransferase] S-glutaryldihydrolipoyllysine  (intracellular)
   Genes: Gura_1261

4. N6-(L-1,3-Dicarboxypropyl)-L-lysine:NADP+ oxidoreductase (L-lysine-forming), EC 1.5.1.7, 1.5.1.8
   H2O + L-saccharopine + NADP(+) <-> H(+) + 2-oxoglutarate + NADPH + L-lysinium(1+)  (intracellular)
   Genes: Gura_0981

5. N6-(L-1,3-Dicarboxypropyl)-L-lysine:NAD+ oxidoreductase (L-lysine-forming), EC 1.5.1.7
   H2O + L-saccharopine + NAD(+) <-> H(+) + NADH(2-) + 2-oxoglutarate + L-lysinium(1+)  (intracellular)
   Genes: Gura_0981

6. L-Lysine 2,3-aminomutase, EC 5.4.3.2
   L-lysinium(1+) <-> (3S)-3,6-diammoniohexanoate  (intracellular)
   Genes: Gura_2149 or MetaCyc_GI6A_2177_MONOMER

7. (3S)-3,6-Diaminohexanoate 5,6-aminomutase, EC 5.4.3.3
   (3S)-3,6-diammoniohexanoate <-> (3S,5S)-3,5-diammoniohexanoate  (intracellular)

8. L-erythro-3,5-diaminohexanoate:NAD+ oxidoreductase (deaminating), EC 1.4.1.11, 1.4.1.-
   H(+) + NADH(2-) + NH4(+) + (5S)-5-amino-3-oxohexanoic acid zwitterion <-> (3S,5S)-3,5-diammoniohexanoate + H2O + NAD(+)  (intracellular)

9. (S)-3-Hydroxybutanoyl-CoA:NAD+ oxidoreductase, EC 1.1.1.157, 1.1.1.211, 1.1.1.35
   H(+) + NADH(2-) + acetoacetyl-CoA(4-) <-> (S)-3-hydroxybutanoyl-CoA(4-) + NAD(+)  (intracellular)
   Genes: Gura_1591 or Gura_3042

10. (S)-3-Hydroxybutanoyl-CoA hydro-lyase, EC 4.2.1.-, 4.2.1.116, 4.2.1.17, 4.2.1.55
   H2O + crotonoyl-CoA(4-) <-> (S)-3-hydroxybutanoyl-CoA(4-)  (intracellular)
   Genes: Gura_3041 or MetaCyc_GI6A_1619_MONOMER or MetaCyc_GI6A_3084_MONOMER

11. 4-Trimethylammoniobutanal:NAD+ 1-oxidoreductase, EC 1.2.1.3, 1.2.1.47
   H2O + NAD(+) + 4-trimethylammoniobutanal <-> 2 H(+) + NADH(2-) + 4-(trimethylammonio)butanoate  (intracellular)
   Genes: Gura_3314

12. Butanoyl-CoA:(acceptor) 2,3-oxidoreductase, EC 1.3.1.44, 1.3.8.1, 1.3.99.2
   H(+) + NADH(2-) + crotonoyl-CoA(4-) <-> butanoyl-CoA + NAD(+)  (intracellular)
   Genes: Gura_3040

13. N6-(L-1,3-Dicarboxypropyl)-L-lysine:NAD+ oxidoreductase, EC 1.5.1.9
   H2O + L-saccharopine + NAD(+) <-> H(+) + NADH(2-) + allysine zwitterion + L-glutamate  (intracellular)
   Genes: MetaCyc_GI6A_990_MONOMER

14. L-3-Aminobutyryl-CoA ammonia-lyase, EC 4.3.1.14
   NH4(+) + crotonoyl-CoA(4-) <-> L-3-aminobutanoyl-CoA(3-)  (intracellular)

Genes: Gura_1591, Gura_3042, Gura_3043, Gura_0981, Gura_1260, Gura_2149, MetaCyc_GI6A_2177_MONOMER, Gura_3314, Gura_1261, Gura_3040, Gura_3041, MetaCyc_GI6A_1619_MONOMER, MetaCyc_GI6A_3084_MONOMER, MetaCyc_GI6A_990_MONOMER

Subsystem: Lysine degradation